One subsystem of AGORA2 Escherichia coli EC1845, a genome-scale metabolic model of Escherichia coli EC1845, version 2.01: 4 reactions and 8 genes.

reaction | equation | compartment | EC | gene rule | PMID
geranyl-diphosphate diphosphate-lyase [(3R)-linalool-forming] | Geranyl diphosphate + H2O <-> (3R)-Linalool + Diphosphate | cytosol | - | WP_000424181.1 or ECEC1845_RS20035 | -
geranial:NAD+ oxidoreductase | H2O + NAD+ + trans-Citral <-> Geranic acid + 2 H+ + NADH | cytosol | - | WP_000799956.1 or ECEC1845_RS05570 | -
3-hydroxy-5-methylhex-4-enoyl-CoA:NAD+ oxidoreductase | 3-Hydroxy-5-methylhex-4-enoyl-CoA + NAD+ <-> 5-Methyl-3-oxo-4-hexenoyl-CoA + H+ + NADH | cytosol | - | ECEC1845_RS10865 or ECEC1845_RS03225 | -
3-hydroxy-3-(4-methylpent-3-en-1-yl)glutaryl-CoA acetate-lyase | 3-Hydroxy-3-(4-methylpent-3-en-1-yl)glutaryl-CoA <-> 7-Methyl-3-oxo-6-octenoyl-CoA + Acetate | cytosol | - | ECEC1845_RS06460 or WP_000224714.1 | -

Genes: WP_000424181.1, ECEC1845_RS20035, WP_000799956.1, ECEC1845_RS05570, ECEC1845_RS10865, ECEC1845_RS03225, ECEC1845_RS06460, WP_000224714.1

Subsystem: Geraniol degradation